# Biosynthesis of secondary metabolites - Streptococcus agalactiae NEM316 (serotype III) (part 1 of 2)
KEGG pathway san01110
Organism: Streptococcus agalactiae NEM316 (serotype III) (Prokaryotes > Bacteria > Bacilli > Streptococcus)
Derived from the reference map by orthology, which does not show that the pathway is active here.
Class: Pathway map

[Riboflavin biosynthesis, plants and bacteria, GTP => riboflavin/FMN/FAD (module M00125, complete in this genome)]
1. GTP <=> 2,5-Diamino-6-(5-phospho-D-ribosylamino)pyrimidin-4(3H)-one. GTP + 4 H2O <=> Formate + 2,5-Diamino-6-(5-phospho-D-ribosylamino)pyrimidin-4(3H)-one + 2 Orthophosphate (R00425, EC 3.5.4.25). Catalysed by 3,4-dihydroxy 2-butanone 4-phosphate synthase / GTP cyclohydrolase II: gbs0769.
2. 2,5-Diamino-6-(5-phospho-D-ribosylamino)pyrimidin-4(3H)-one <=> 5-Amino-6-(5'-phosphoribosylamino)uracil. 2,5-Diamino-6-(5-phospho-D-ribosylamino)pyrimidin-4(3H)-one + H2O <=> 5-Amino-6-(5'-phosphoribosylamino)uracil + Ammonia (R03459, EC 3.5.4.26). Catalysed by diaminohydroxyphosphoribosylaminopyrimidine deaminase / 5-amino-6-(5-phosphoribosylamino)uracil reductase: gbs0767.
3. 5-Amino-6-(5'-phosphoribosylamino)uracil <=> 5-Amino-6-(5'-phospho-D-ribitylamino)uracil. 5-Amino-6-(5'-phospho-D-ribitylamino)uracil + NADP+ <=> 5-Amino-6-(5'-phosphoribosylamino)uracil + NADPH + H+ (R03458, EC 1.1.1.193). Catalysed by diaminohydroxyphosphoribosylaminopyrimidine deaminase / 5-amino-6-(5-phosphoribosylamino)uracil reductase: gbs0767.
4. 5-Amino-6-(5'-phospho-D-ribitylamino)uracil <=> 5-Amino-6-(1-D-ribitylamino)uracil. 5-Amino-6-(5'-phospho-D-ribitylamino)uracil + H2O <=> 5-Amino-6-(1-D-ribitylamino)uracil + Orthophosphate (R07280, EC 3.1.3.104). Catalysed by 5-amino-6-(5-phospho-D-ribitylamino)uracil phosphatase: gbs0349.
5. New starting compound: D-Ribulose 5-phosphate <=> L-3,4-Dihydroxybutan-2-one 4-phosphate. D-Ribulose 5-phosphate <=> L-3,4-Dihydroxybutan-2-one 4-phosphate + Formate (R07281, EC 4.1.99.12). Catalysed by 3,4-dihydroxy 2-butanone 4-phosphate synthase / GTP cyclohydrolase II: gbs0769.
6. 5-Amino-6-(1-D-ribitylamino)uracil + L-3,4-Dihydroxybutan-2-one 4-phosphate <=> 6,7-Dimethyl-8-(D-ribityl)lumazine. 5-Amino-6-(1-D-ribitylamino)uracil + L-3,4-Dihydroxybutan-2-one 4-phosphate <=> 6,7-Dimethyl-8-(D-ribityl)lumazine + 2 H2O + Orthophosphate (R04457, EC 2.5.1.78). Catalysed by 6,7-dimethyl-8-ribityllumazine synthase: gbs0770.
7. 6,7-Dimethyl-8-(D-ribityl)lumazine <=> Riboflavin. 2 6,7-Dimethyl-8-(D-ribityl)lumazine <=> Riboflavin + 5-Amino-6-(1-D-ribitylamino)uracil (R00066, EC 2.5.1.9). Catalysed by riboflavin synthase: gbs0768.
8. Riboflavin <=> FMN. ATP + Riboflavin <=> ADP + FMN (R00549, EC 2.7.1.26). Catalysed by riboflavin kinase / FMN adenylyltransferase: gbs1032.
9. FMN <=> FAD. ATP + FMN <=> Diphosphate + FAD (R00161, EC 2.7.7.2). Catalysed by riboflavin kinase / FMN adenylyltransferase: gbs1032.

[Threonine biosynthesis, aspartate => homoserine => threonine (module M00018, complete in this genome)]
1. L-Aspartate <=> 4-Phospho-L-aspartate. ATP + L-Aspartate <=> ADP + 4-Phospho-L-aspartate (R00480, EC 2.7.2.4). Catalysed by aspartate kinase: gbs0327.
2. 4-Phospho-L-aspartate <=> L-Aspartate 4-semialdehyde. L-Aspartate 4-semialdehyde + Orthophosphate + NADP+ <=> 4-Phospho-L-aspartate + NADPH + H+ (R02291, EC 1.2.1.11). Catalysed by aspartate-semialdehyde dehydrogenase: gbs1086.
3. L-Aspartate 4-semialdehyde <=> L-Homoserine. L-Homoserine + NAD+ <=> L-Aspartate 4-semialdehyde + NADH + H+ (R01773, EC 1.1.1.3). Catalysed by homoserine dehydrogenase: gbs1187. Alternatively: L-Homoserine + NADP+ <=> L-Aspartate 4-semialdehyde + NADPH + H+ (R01775, EC 1.1.1.3). Catalysed by homoserine dehydrogenase: gbs1187.
4. L-Homoserine <=> O-Phospho-L-homoserine. ATP + L-Homoserine <=> ADP + O-Phospho-L-homoserine (R01771, EC 2.7.1.39). Catalysed by homoserine kinase: gbs1186.
5. O-Phospho-L-homoserine <=> L-Threonine. O-Phospho-L-homoserine + H2O <=> L-Threonine + Orthophosphate (R01466, EC 4.2.3.1). Catalysed by threonine synthase: thrC.

[dTDP-L-Rha biosynthesis, Glc-1P => dTDP-L-Rha (module M00793, complete in this genome)]
1. D-Glucose 1-phosphate <=> dTDP-glucose. dTTP + D-Glucose 1-phosphate <=> Diphosphate + dTDP-glucose (R02328, EC 2.7.7.24). Catalysed by glucose-1-phosphate thymidylyltransferase: rmlA.
2. dTDP-glucose <=> dTDP-4-oxo-6-deoxy-D-glucose. dTDP-glucose <=> dTDP-4-oxo-6-deoxy-D-glucose + H2O (R06513, EC 4.2.1.46). Catalysed by dTDP-glucose 4,6-dehydratase: gbs1271.
3. dTDP-4-oxo-6-deoxy-D-glucose <=> dTDP-4-dehydro-beta-L-rhamnose (R06514, EC 5.1.3.13). Catalysed by dTDP-4-dehydrorhamnose 3,5-epimerase: rmlC.
4. dTDP-4-dehydro-beta-L-rhamnose <=> dTDP-L-rhamnose. dTDP-L-rhamnose + NADP+ <=> dTDP-4-dehydro-beta-L-rhamnose + NADPH + H+ (R02777, EC 1.1.1.133). Catalysed by dTDP-4-dehydrorhamnose reductase: rmlD.

[C10-C20 isoprenoid biosynthesis, bacteria (module M00364, complete in this genome)]
1. Dimethylallyl diphosphate + Isopentenyl diphosphate <=> Geranyl diphosphate. Dimethylallyl diphosphate + Isopentenyl diphosphate <=> Diphosphate + Geranyl diphosphate (R01658, EC 2.5.1.1). Catalysed by geranylgeranyl diphosphate synthase, type II: gbs0544.
2. Geranyl diphosphate + Isopentenyl diphosphate <=> trans,trans-Farnesyl diphosphate. Geranyl diphosphate + Isopentenyl diphosphate <=> Diphosphate + trans,trans-Farnesyl diphosphate (R02003, EC 2.5.1.10). Catalysed by geranylgeranyl diphosphate synthase, type II: gbs0544.
3. trans,trans-Farnesyl diphosphate + Isopentenyl diphosphate <=> Geranylgeranyl diphosphate. trans,trans-Farnesyl diphosphate + Isopentenyl diphosphate <=> Diphosphate + Geranylgeranyl diphosphate (R02061, EC 2.5.1.29). Catalysed by geranylgeranyl diphosphate synthase, type II: gbs0544.

[Cysteine biosynthesis, serine => cysteine (module M00021, complete in this genome)]
1. L-Serine <=> O-Acetyl-L-serine. L-Serine + Acetyl-CoA <=> O-Acetyl-L-serine + CoA (R00586, EC 2.3.1.30). Catalysed by serine O-acetyltransferase: cysE.
2. O-Acetyl-L-serine + Hydrogen sulfide <=> L-Cysteine. O-Acetyl-L-serine + Hydrogen sulfide <=> L-Cysteine + Acetate (R00897, EC 2.5.1.47). Catalysed by cysteine synthase: cysK.

[Shikimate pathway, phosphoenolpyruvate + erythrose-4P => chorismate (module M00022, partly present)]
1. Phosphoenolpyruvate + D-Erythrose 4-phosphate <=> 2-Dehydro-3-deoxy-D-arabino-heptonate 7-phosphate. Phosphoenolpyruvate + D-Erythrose 4-phosphate + H2O <=> 2-Dehydro-3-deoxy-D-arabino-heptonate 7-phosphate + Orthophosphate (R01826, EC 2.5.1.54). Catalysed by 3-deoxy-7-phosphoheptulonate synthase: gbs1730.
2. 2-Dehydro-3-deoxy-D-arabino-heptonate 7-phosphate <=> 3-Dehydroquinate. 2-Dehydro-3-deoxy-D-arabino-heptonate 7-phosphate <=> 3-Dehydroquinate + Orthophosphate (R03083, EC 4.2.3.4). Catalysed by 3-dehydroquinate synthase: aroB.
3. 3-Dehydroquinate <=> 3-Dehydroshikimate. 3-Dehydroquinate <=> 3-Dehydroshikimate + H2O (R03084, EC 4.2.1.10). Catalysed by 3-dehydroquinate dehydratase I: aroD.
4. 3-Dehydroshikimate <=> Shikimate. Reaction R02413. No gene is listed for this step.
5. Shikimate <=> Shikimate 3-phosphate. ATP + Shikimate <=> ADP + Shikimate 3-phosphate (R02412, EC 2.7.1.71). Catalysed by shikimate kinase: aroK.
6. Shikimate 3-phosphate <=> 5-O-(1-Carboxyvinyl)-3-phosphoshikimate. Phosphoenolpyruvate + Shikimate 3-phosphate <=> Orthophosphate + 5-O-(1-Carboxyvinyl)-3-phosphoshikimate (R03460, EC 2.5.1.19). Catalysed by 3-phosphoshikimate 1-carboxyvinyltransferase: aroA.
7. 5-O-(1-Carboxyvinyl)-3-phosphoshikimate <=> Chorismate. 5-O-(1-Carboxyvinyl)-3-phosphoshikimate <=> Chorismate + Orthophosphate (R01714, EC 4.2.3.5). Catalysed by chorismate synthase: aroC.

[C5 isoprenoid biosynthesis, mevalonate pathway (module M00095, partly present)]
1. Acetyl-CoA <=> Acetoacetyl-CoA. Reaction R00238. No gene is listed for this step.
2. Acetoacetyl-CoA + Acetyl-CoA <=> (S)-3-Hydroxy-3-methylglutaryl-CoA. (S)-3-Hydroxy-3-methylglutaryl-CoA + CoA <=> Acetyl-CoA + H2O + Acetoacetyl-CoA (R01978, EC 2.3.3.10). Catalysed by hydroxymethylglutaryl-CoA synthase: gbs1386.
3. (S)-3-Hydroxy-3-methylglutaryl-CoA <=> (R)-Mevalonate. Reaction R02082. No gene is listed for this step.
4. (R)-Mevalonate <=> (R)-5-Phosphomevalonate. ATP + (R)-Mevalonate <=> ADP + (R)-5-Phosphomevalonate (R02245, EC 2.7.1.36). Catalysed by mevalonate kinase: gbs1396.
5. (R)-5-Phosphomevalonate <=> (R)-5-Diphosphomevalonate. ATP + (R)-5-Phosphomevalonate <=> ADP + (R)-5-Diphosphomevalonate (R03245, EC 2.7.4.2). Catalysed by phosphomevalonate kinase: gbs1394.
6. (R)-5-Diphosphomevalonate <=> Isopentenyl diphosphate. ATP + (R)-5-Diphosphomevalonate <=> ADP + Orthophosphate + Isopentenyl diphosphate + CO2 (R01121, EC 4.1.1.33). Catalysed by diphosphomevalonate decarboxylase: gbs1395.
7. Isopentenyl diphosphate <=> Dimethylallyl diphosphate (R01123, EC 5.3.3.2). Catalysed by isopentenyl-diphosphate Delta-isomerase: gbs1393.

[Ornithine-ammonia cycle (module M00978, partly present)]
1. Ammonia <=> L-Glutamine. ATP + L-Glutamate + Ammonia <=> ADP + Orthophosphate + L-Glutamine (R00253, EC 6.3.1.2). Catalysed by glutamine synthetase: glnA.
2. L-Glutamine <=> Carbamoyl phosphate. 2 ATP + L-Glutamine + HCO3- + H2O <=> 2 ADP + Orthophosphate + L-Glutamate + Carbamoyl phosphate (R00575, EC 6.3.5.5). Catalysed by carbamoyl-phosphate synthase large subunit: gbs1077, gbs1432; carbamoyl-phosphate synthase small subunit: gbs1078, gbs1433.
3. Carbamoyl phosphate <=> L-Citrulline. Carbamoyl phosphate + L-Ornithine <=> Orthophosphate + L-Citrulline (R01398, EC 2.1.3.3). Catalysed by ornithine carbamoyltransferase: gbs2085, gbs2124.
4. L-Citrulline <=> N-(L-Arginino)succinate. ATP + L-Citrulline + L-Aspartate <=> AMP + Diphosphate + N-(L-Arginino)succinate (R01954, EC 6.3.4.5). Catalysed by argininosuccinate synthase: gbs0123.
5. N-(L-Arginino)succinate <=> L-Arginine. N-(L-Arginino)succinate <=> Fumarate + L-Arginine (R01086, EC 4.3.2.1). Catalysed by argininosuccinate lyase: gbs0124.
6. L-Arginine <=> CO2 + Ammonia. Reaction R13308. No gene is listed for this step.

[Trehalose biosynthesis, D-glucose-1P => trehalose (module M00565, partly present)]
1. D-Glucose 1-phosphate <=> ADP-glucose. ATP + D-Glucose 1-phosphate <=> Diphosphate + ADP-glucose (R00948, EC 2.7.7.27). Catalysed by glucose-1-phosphate adenylyltransferase: gbs0872, gbs0873.
2. ADP-glucose <=> Amylose. ADP-glucose + Amylose <=> ADP + Amylose (R02421, EC 2.4.1.21). Catalysed by starch synthase: gbs0874.
3. Amylose <=> Starch (R02110, EC 2.4.1.18). Catalysed by 1,4-alpha-glucan branching enzyme: gbs0871.
4. Starch <=> Maltodextrin. Reaction R11261. No gene is listed for this step.
5. Maltodextrin <=> 1-alpha-D-[(1->4)-alpha-D-Glucosyl](n-1)-alpha-D-glucopyranoside. Reaction R01824. No gene is listed for this step.
6. 1-alpha-D-[(1->4)-alpha-D-Glucosyl](n-1)-alpha-D-glucopyranoside <=> alpha,alpha-Trehalose. Reaction R11256. No gene is listed for this step.

[Further reactions]
* (S)-3-Hydroxy-3-methylglutaryl-CoA <=> (R)-Mevalonate. (R)-Mevalonate + CoA + 2 NAD+ <=> (S)-3-Hydroxy-3-methylglutaryl-CoA + 2 NADH + 2 H+ (R02081, EC 1.1.1.88). Catalysed by hydroxymethylglutaryl-CoA reductase: gbs1387.
* Pyruvate <=> (S)-2-Acetolactate. (S)-2-Acetolactate + CO2 <=> 2 Pyruvate (R00226, EC 2.2.1.6). Catalysed by acetolactate synthase I/II/III large subunit: gbs1265.
* 3-Methyl-2-oxobutanoic acid <=> L-Valine. L-Valine + 2-Oxoglutarate <=> 3-Methyl-2-oxobutanoic acid + L-Glutamate (R01214, EC 2.6.1.42). Catalysed by branched-chain amino acid aminotransferase: gbs1227.
* 2-Oxobutanoate <=> (S)-2-Aceto-2-hydroxybutanoate. Pyruvate + 2-Oxobutanoate <=> (S)-2-Aceto-2-hydroxybutanoate + CO2 (R08648, EC 2.2.1.6). Catalysed by acetolactate synthase I/II/III large subunit: gbs1265.
* (S)-3-Methyl-2-oxopentanoic acid <=> L-Isoleucine. L-Isoleucine + 2-Oxoglutarate <=> (S)-3-Methyl-2-oxopentanoic acid + L-Glutamate (R02199, EC 2.6.1.42). Catalysed by branched-chain amino acid aminotransferase: gbs1227.
* L-Histidinol phosphate <=> L-Histidinol. L-Histidinol phosphate + H2O <=> L-Histidinol + Orthophosphate (R03013, EC 3.1.3.15). Catalysed by histidinol-phosphatase (PHP family): gbs1289.
* Glycine <=> L-Serine. 5,10-Methylenetetrahydrofolate + Glycine + H2O <=> Tetrahydrofolate + L-Serine (R00945, EC 2.1.2.1). Catalysed by glycine hydroxymethyltransferase: glyA.
* Glycine <=> Ammonia. Glycine + Tetrahydrofolate + NAD+ <=> 5,10-Methylenetetrahydrofolate + Ammonia + CO2 + NADH + H+ (R01221, EC 1.4.1.27). Catalysed by dihydrolipoyl dehydrogenase: gbs0898.
* 1,4-Dihydroxy-2-naphthoate + all-trans-Polyprenyl diphosphate <=> Demethylmenaquinol. all-trans-Polyprenyl diphosphate + 1,4-Dihydroxy-2-naphthoate <=> Demethylmenaquinol + Diphosphate + CO2 (R10757, EC 2.5.1.74). Catalysed by 1,4-dihydroxy-2-naphthoate polyprenyltransferase: gbs1789.
* D-Fructose 6-phosphate <=> D-Mannose 6-phosphate. D-Mannose 6-phosphate <=> D-Fructose 6-phosphate (R00772, EC 5.3.1.8). Catalysed by mannose-6-phosphate isomerase: gbs1732.
* D-Mannose 6-phosphate <=> D-Mannose 1-phosphate (R01818, EC 5.4.2.8). Catalysed by phosphomannomutase: gbs0539.
* 2-C-Methyl-D-erythritol 4-phosphate <=> 4-(Cytidine 5'-diphospho)-2-C-methyl-D-erythritol. 2-C-Methyl-D-erythritol 4-phosphate + CTP <=> 4-(Cytidine 5'-diphospho)-2-C-methyl-D-erythritol + Diphosphate (R05633, EC 2.7.7.60). Catalysed by 2-C-methyl-D-erythritol 4-phosphate cytidylyltransferase: gbs1487.
* 4-(Cytidine 5'-diphospho)-2-C-methyl-D-erythritol <=> 2-Phospho-4-(cytidine 5'-diphospho)-2-C-methyl-D-erythritol. 4-(Cytidine 5'-diphospho)-2-C-methyl-D-erythritol + ATP <=> 2-Phospho-4-(cytidine 5'-diphospho)-2-C-methyl-D-erythritol + ADP (R05634, EC 2.7.1.148). Catalysed by 4-diphosphocytidyl-2-C-methyl-D-erythritol kinase: gbs0149.
* Anthraniloyl-CoA <=> 2-Methylquinolin-4-ol. Anthraniloyl-CoA + 2 Malonyl-CoA <=> 2-Methylquinolin-4-ol + 3 CO2 + 3 CoA (R12049, EC 2.3.1.-). Catalysed by acyl carrier protein: acpC, gbs0022, gbs0332.
* L-Methionine <=> S-Adenosyl-L-methionine. Orthophosphate + Diphosphate + S-Adenosyl-L-methionine <=> ATP + L-Methionine + H2O (R00177, EC 2.5.1.6). Catalysed by S-adenosylmethionine synthetase: metK.
* Chorismate <=> Anthranilate. Chorismate + Ammonia <=> Anthranilate + Pyruvate + H2O (R00985, EC 4.1.3.27). Catalysed by anthranilate synthase component II: gbs0509.
* Chorismate <=> Anthranilate. Chorismate + L-Glutamine <=> Anthranilate + Pyruvate + L-Glutamate (R00986, EC 4.1.3.27). Catalysed by anthranilate synthase component II: gbs0509.
* 2-Dehydropantoate <=> (R)-Pantoate. (R)-Pantoate + NADP+ <=> 2-Dehydropantoate + NADPH + H+ (R02472, EC 1.1.1.169). Catalysed by 2-dehydropantoate 2-reductase: gbs1421.
* Chorismate <=> Prephenate (R01715, EC 5.4.99.5). Catalysed by chorismate mutase: gbs0585.
* L-Glutamate + L-Cysteine => gamma-L-Glutamyl-L-cysteine. ATP + L-Glutamate + L-Cysteine <=> ADP + Orthophosphate + gamma-L-Glutamyl-L-cysteine (R00894, EC 6.3.2.2). Catalysed by glutamate---cysteine ligase: gbs1862.
* trans,trans-Farnesyl diphosphate <=> di-trans,poly-cis-Undecaprenyl diphosphate. trans,trans-Farnesyl diphosphate + 8 Isopentenyl diphosphate <=> di-trans,poly-cis-Undecaprenyl diphosphate + 8 Diphosphate (R06447, EC 2.5.1.31). Catalysed by undecaprenyl diphosphate synthase: gbs1903.
* Acyl-carrier protein + Malonyl-CoA <=> Malonyl-[acyl-carrier protein]. Malonyl-CoA + Acyl-carrier protein <=> CoA + Malonyl-[acyl-carrier protein] (R01626, EC 2.3.1.39). Catalysed by [acyl-carrier-protein] S-malonyltransferase: gbs0334.
* Acetyl-CoA <=> Malonyl-CoA. ATP + Acetyl-CoA + HCO3- <=> ADP + Orthophosphate + Malonyl-CoA (R00742, EC 6.4.1.2). Catalysed by acetyl-CoA carboxylase, biotin carboxylase subunit: gbs0339; acetyl-CoA carboxylase carboxyl transferase subunit alpha: gbs0341; acetyl-CoA carboxylase carboxyl transferase subunit beta: gbs0340; acetyl-CoA carboxylase biotin carboxyl carrier protein: gbs0337.
* Malonyl-CoA <=> Dodecanoyl-[acyl-carrier protein]. Malonyl-CoA + Acetyl-CoA <=> Dodecanoyl-[acyl-carrier protein] (R11671). Catalysed by 3-oxoacyl-[acyl-carrier protein] reductase: gbs0335, gbs1600; [acyl-carrier-protein] S-malonyltransferase: gbs0334.
* Phosphoenolpyruvate + Glycerone <=> Pyruvate + Glycerone phosphate (R01012, EC 2.7.1.121). Catalysed by phosphoenolpyruvate---glycerone phosphotransferase subunit DhaK: gbs1694.
* Pyruvate <=> Phosphoenolpyruvate. ATP + Pyruvate <=> ADP + Phosphoenolpyruvate (R00200, EC 2.7.1.40). Catalysed by pyruvate kinase: gbs0931.
* Pyruvate <=> Acetyl-CoA. Pyruvate + CoA + NAD+ <=> Acetyl-CoA + CO2 + NADH + H+ (R00209, EC 1.2.1.104). Catalysed by pyruvate dehydrogenase E1 component subunit alpha: gbs0895; pyruvate dehydrogenase E1 component subunit beta: gbs0896; dihydrolipoyl dehydrogenase: gbs0898; pyruvate dehydrogenase E2 component (dihydrolipoyllysine-residue acetyltransferase): gbs0897.
* Dimethylallyl diphosphate <=> tRNA containing 6-isopentenyladenosine. Dimethylallyl diphosphate + tRNA adenine <=> Diphosphate + tRNA containing 6-isopentenyladenosine (R01122, EC 2.5.1.75). Catalysed by tRNA dimethylallyltransferase: gbs1285.
* (S)-2-Acetolactate <=> (R)-Acetoin. (S)-2-Acetolactate <=> (R)-Acetoin + CO2 (R02948, EC 4.1.1.5). Catalysed by acetolactate decarboxylase: gbs1264.
* Diacetyl <=> (S)-Acetoin. Diacetyl + NADH + H+ <=> (S)-Acetoin + NAD+ (R09078, EC 1.1.1.304). Catalysed by meso-butanediol dehydrogenase / (S,S)-butanediol dehydrogenase / diacetyl reductase: gbs0569.
* L-Valine <=> 3-Methyl-2-oxobutanoic acid. L-Valine + Pyruvate <=> 3-Methyl-2-oxobutanoic acid + L-Alanine (R01215, EC 2.6.1.66). Catalysed by alanine-synthesizing transaminase: gbs1720.
* 2-Oxoglutarate <=> Succinyl-CoA. 2-Oxoglutarate + CoA + NAD+ <=> Succinyl-CoA + CO2 + NADH + H+ (R08549, EC 1.2.1.105). Catalysed by dihydrolipoyl dehydrogenase: gbs0898.
* L-Glutamate <=> L-Glutamyl 5-phosphate. ATP + L-Glutamate <=> ADP + L-Glutamyl 5-phosphate (R00239, EC 2.7.2.11). Catalysed by glutamate 5-kinase: proB.
* 3-Phospho-D-glycerate <=> 3-Phospho-D-glyceroyl phosphate. ATP + 3-Phospho-D-glycerate <=> ADP + 3-Phospho-D-glyceroyl phosphate (R01512, EC 2.7.2.3). Catalysed by phosphoglycerate kinase: gbs1809.
* 3-Phospho-D-glycerate <=> 3-Phosphonooxypyruvate. 3-Phospho-D-glycerate + NAD+ <=> 3-Phosphonooxypyruvate + NADH + H+ (R01513, EC 1.1.1.95). Catalysed by D-3-phosphoglycerate dehydrogenase / 2-oxoglutarate reductase: gbs1619.
* L-Serine <=> Pyruvate. L-Serine <=> Pyruvate + Ammonia (R00220, EC 4.3.1.17). Catalysed by L-serine dehydratase: gbs2104, gbs2105.
* L-Serine <=> O-Phospho-L-serine. O-Phospho-L-serine + H2O <=> L-Serine + Orthophosphate (R00582, EC 3.1.3.3). Catalysed by phosphoserine phosphatase: gbs0605.
* O-Phospho-L-serine <=> 3-Phosphonooxypyruvate. O-Phospho-L-serine + 2-Oxoglutarate <=> 3-Phosphonooxypyruvate + L-Glutamate (R04173, EC 2.6.1.52). Catalysed by phosphoserine aminotransferase: serC.
* L-Cystathionine <=> L-Homocysteine. L-Cystathionine + H2O <=> L-Homocysteine + Ammonia + Pyruvate (R01286, EC 4.4.1.13). Catalysed by cysteine-S-conjugate beta-lyase: gbs1636.
